Lactobacillus delbrueckii subsp. bulgaricus ATCC BAA-365 (Tjmoutinho/Lactobacillus): Peptidoglycan biosynthesis
Organism: Lactobacillus delbrueckii subsp. bulgaricus
7 reactions and 5 genes.
The model file names no subsystems; reactions are grouped by the subsystem or pathway that their identifiers have in BiGG, VMH, KEGG or MetaCyc, so a group may be only a fragment of its pathway.

- ATP + L-Lysine + UDP-N-acetylmuramoyl-L-alanyl-D-glutamate <-> ADP + Phosphate + H+ + UDP-N-acetylmuramoyl-L-alanyl-D-glutamyl-L-lysine in the cytosol. UDP-N-acetylmuramoyl-L-alanyl-D-glutamate:L-lysine gamma-ligase (ADP-forming) (EC 6.3.2.7), encoded by 321956_._7_._peg_._1350.
- H2O + Bactoprenyl diphosphate -> Phosphate + 2 H+ + Undecaprenylphosphate in the cytosol. Undecaprenyl-diphosphate phosphohydrolase (EC 3.6.1.27), encoded by 321956_._7_._peg_._521.
- Undecaprenylphosphate + UDPMurAc(oyl-L-Ala-D-gamma-Glu-L-Lys-D-Ala-D-Ala) <-> UMP + MurAc(oyl-L-Ala-D-gamma-Glu-L-Lys-D-Ala-D-Ala)-diphospho- undecaprenol in the cytosol. UDPMurAc(oyl-L-Ala-D-gamma-Glu-L-Lys-D-Ala-D-Ala):undecaprenyl-phosphate phospho-N-acetylmuramoyl-pentapeptide-transferase (EC 2.7.8.13), encoded by 321956_._7_._peg_._673.
- Undecaprenylphosphate + UDP-N-acetylmuramoyl-L-alanyl-D-glutamyl-6-carboxy-L-lysyl-D-alanyl- D-alanine <-> UMP + Undecaprenyl-diphospho-N-acetylmuramoyl-L-alanyl-D-glutamyl-meso-2-6-diaminopimeloyl-D-alanyl-D-alanine in the cytosol. UDP-N-acetylmuramoyl-L-alanyl-gamma-D-glutamyl-meso-2,6-diaminopimeloyl-D-alanyl-D-alanine:undecaprenyl-phosphate phospho-N-acetylmuramoyl-pentapeptide-transferase (EC 2.7.8.13), encoded by 321956_._7_._peg_._673.
- UDP-N-acetylglucosamine + Undecaprenyl-diphospho-N-acetylmuramoyl-L-alanyl-D-glutamyl-meso-2-6-diaminopimeloyl-D-alanyl-D-alanine <-> UDP + Undecaprenyl-diphospho-N-acetylmuramoyl--N-acetylglucosamine-L-ala-D-glu-meso-2-6-diaminopimeloyl-D-ala-D-ala in the cytosol. UDP-N-acetyl-D-glucosamine:undecaprenyl-diphospho-N-acetylmuramoyl-L-alanyl-gamma-D-glutamyl-meso-2,6-diaminopimeloyl-D-alanyl-D-alanine 4-beta-N-acetylglucosaminlytransferase (EC 2.4.1.227), encoded by 321956_._7_._peg_._675.
- UDP-N-acetylglucosamine + MurAc(oyl-L-Ala-D-gamma-Glu-L-Lys-D-Ala-D-Ala)-diphospho- undecaprenol <-> UDP + Undecaprenyl-diphospho-N-acetylmuramoyl-(N-acetylglucosamine)-L-alanyl-gamma-D-glutamyl-L-lysyl-D-alanyl-D-alanine in the cytosol. UDP-N-acetyl-D-glucosamine:N-acetyl-alpha-D-muramyl(oyl-L-Ala-gamma-D-Glu-L-Lys-D-Ala-D-Ala)-diphosphoundecaprenol 4-beta-N-acetylglucosaminlytransferase (EC 2.4.1.227), encoded by 321956_._7_._peg_._675.
- ATP + NH3 + Undecaprenyl-diphospho-N-acetylmuramoyl-(N-acetylglucosamine)-L-alanyl-gamma-D-glutamyl-L-lysyl-D-alanyl-D-alanine -> ADP + Phosphate + H+ + Undecaprenyl-diphospho-N-acetylmuramoyl-(N-acetylglucosamine)-L-alanyl-D-isoglutaminyl-L-lysyl-D-alanyl-D-alanine in the cytosol. Undecaprenyl-diphospho-N-acetylmuramoyl-(N-acetylglucosamine)-L-alanyl-gamma-D-glutamyl-L-lysyl-D-alanyl-D-alanine:ammonia ligase (ADP-forming) (EC 6.3.5.-), encoded by 321956_._7_._peg_._1344.

Genes: 321956_._7_._peg_._675, 321956_._7_._peg_._673, 321956_._7_._peg_._1350, 321956_._7_._peg_._1344, 321956_._7_._peg_._521